Tryptophan metabolism in Bifidobacterium longum subsp. longum (strain ATCC 15707 / DSM 20219 / JCM 1217 / NCTC 11818 / E194b)
Subsystem of Path2Models BMID000000140816, a genome-scale metabolic model of Bifidobacterium longum subsp. longum (strain ATCC 15707 / DSM 20219 / JCM 1217 / NCTC 11818 / E194b). It holds 4 reactions and 2 genes.
The model assigns no subsystems; reactions are grouped by the KEGG pathway of their KEGG reaction, so a group may be only a fragment of its pathway. Arrows are two-way because the pipeline did not curate directions.

- H(+) + (5-hydroxyindol-3-yl)acetate + hydrogen peroxide <=> (5-hydroxyindol-3-yl)acetaldehyde + H2O + dioxygen in the intracellular. 5-hydroxyindoleacetaldehyde:oxygen oxidoreductase (EC 1.2.3.1), encoded by BLLJ_RS02495.
- 2 H(+) + NADH(2-) + (5-hydroxyindol-3-yl)acetate <=> (5-hydroxyindol-3-yl)acetaldehyde + H2O + NAD(+) in the intracellular. 5-Hydroxyindoleacetaldehyde:NAD+ oxidoreductase (EC 1.2.1.3), encoded by BLLJ_RS02495.
- H2O + indole-3-acetaldehyde + NAD(+) <=> 2 H(+) + NADH(2-) + indole-3-acetate in the intracellular. Indole-3-acetaldehyde:NAD+ oxidoreductase (EC 1.2.1.3), encoded by BLLJ_RS02495.
- H(+) + NADH(2-) + acetoacetyl-CoA(4-) <=> (S)-3-hydroxybutanoyl-CoA(4-) + NAD(+) in the intracellular. (S)-3-Hydroxybutanoyl-CoA:NAD+ oxidoreductase (EC 1.1.1.157, 1.1.1.211, 1.1.1.35), encoded by BLLJ_RS07170.